One subsystem of Path2Models BMID000000141875, a genome-scale metabolic model of Pseudomonas putida (strain KT2440): 38 reactions and 64 genes.
The model assigns no subsystems; reactions are grouped by the KEGG pathway of their KEGG reaction, so a group may be only a fragment of its pathway. Arrows are two-way because the pipeline did not curate directions.

- H2O + L-cystathionine dizwitterion <-> NH4(+) + 2-oxobutanoate + L-cysteine zwitterion in the intracellular. L-cystathionine cysteine-lyase (deaminating; 2-oxobutanoate-forming) (EC 4.4.1.1), encoded by PP_4594 or MetaCyc_GIXO_4681_MONOMER.
- H2O + L-methionine zwitterion <-> NH4(+) + 2-oxobutanoate + methanethiol in the intracellular. L-methionine methanethiol-lyase (deaminating;2-oxobutanoate-forming) (EC 4.4.1.11), encoded by PP_1308 or MetaCyc_GIXO_1348_MONOMER.
- H(+) + H2O + O-succinyl-L-homoserinate(1-) <-> 2 H(+) + NH4(+) + 2-oxobutanoate + succinate(2-) in the intracellular. O-Succinyl-L-homoserine succinate-lyase (deaminating; 2-oxobutanoate-forming) (EC 2.5.1.48, 4.2.99.9), encoded by PP_0659 or MetaCyc_GIXO_688_MONOMER.
- H2O + L-cystine zwitterion <-> NH4(+) + pyruvate + 3-disulfanyl-L-alanine zwitterion in the intracellular. L-Cystine L-Cysteine-lyase (deaminating) (EC 4.4.1.1, 4.4.1.8), encoded by PP_4594.
- H2O + L-cysteine zwitterion <-> H(+) + NH4(+) + pyruvate + hydrogen sulfide in the intracellular. L-Cysteine hydrogen-sulfide-lyase (deaminating; pyruvate-forming) (EC 4.1.99.1, 4.4.1.1, 4.4.1.8), encoded by PP_4594 or MetaCyc_GIXO_4681_MONOMER.
- O-succinyl-L-homoserinate(1-) + hydrogen sulfide <-> homocysteine zwitterion + succinate(2-) in the intracellular. O4-succinyl-L-homoserine:hydrogen sulfide S-(3-amino-3-carboxypropyl)transferase (EC 2.5.1.-, 2.5.1.48, 4.2.99.9), encoded by PP_2001 or PP_0659 or MetaCyc_GIXO_2059_MONOMER.
- L-methionine zwitterion + (6S)-5,6,7,8-tetrahydrofolate <-> homocysteine zwitterion + 5-methyltetrahydrofolate(2-) in the intracellular. 5-Methyltetrahydrofolate:L-homocysteine S-methyltransferase (EC 2.1.1.13, 2.1.1.14), encoded by PP_2375 or PP_2698 or PP_4637 or MetaCyc_GIXO_2448_MONOMER.
- homocysteine zwitterion + 5-methyltetrahydropteroyltri-L-glutamate(4-) <-> tetrahydropteroyltri-L-glutamate(4-) + L-methionine zwitterion in the intracellular. 5-Methyltetrahydropteroyltri-L-glutamate:L-homocysteine S-methyltransferase (EC 2.1.1.14), encoded by PP_2698 or PP_4637 or PP_2375 or MetaCyc_GIXO_4724_MONOMER or MetaCyc_GIXO_2774_MONOMER.
- 4-methylthio-2-oxobutanoate + L-glutamate <-> 2-oxoglutarate + L-methionine zwitterion in the intracellular. R07396 (EC 2.6.1.2, 2.6.1.42, 2.6.1.5, 2.6.1.57, 2.6.1.6, 2.6.1.73), encoded by PP_1972 or PP_3590.
- 2-oxoglutarate + L-cysteate(1-) <-> 3-sulfonatopyruvate(2-) + L-glutamate in the intracellular. L-cysteate:2-oxoglutarate aminotransferase (EC 2.6.1.1), encoded by MetaCyc_GIXO_3797_MONOMER.
- H2O + ATP + L-methionine zwitterion <-> diphosphate(3-) + S-adenosyl-L-methionine + phosphate in the intracellular. ATP:L-methionine S-adenosyltransferase (EC 2.5.1.6), encoded by PP_4967 or MetaCyc_GIXO_5063_MONOMER.
- H(+) + a DNA 5-methylcytosine + S-adenosyl-L-homocysteine <-> DNA-Cytosines + S-adenosyl-L-methionine in the intracellular. S-Adenosyl-L-methionine:DNA (cytosine-5-)-methyltransferase (EC 2.1.1.37), encoded by PP_1541 or PP_3029 or PP_3912 or PP_3989 or MetaCyc_GIXO_3105_MONOMER or MetaCyc_GIXO_3989_MONOMER or MetaCyc_GIXO_4067_MONOMER.
- H(+) + S-adenosyl-L-homocysteine + L-methionine zwitterion <-> homocysteine zwitterion + S-adenosyl-L-methionine in the intracellular. S-Adenosyl-L-methionine:L-homocysteine S-methyltransferase (EC 2.1.1.-, 2.1.1.10), encoded by PP_2375 or PP_2698 or PP_4637 or MetaCyc_GIXO_687_MONOMER or MetaCyc_GIXO_2852_MONOMER.
- H(+) + thioredoxin + trioxidosulfanidosulfate(1-) + O-acetyl-L-homoserine zwitterion <-> homocysteine zwitterion + thioredoxin disulfide + acetate + HSO(3)(-) in the intracellular. O-acetyl-L-homoserine acetate-lyase (L-homocysteine forming) (EC 2.5.1.49), encoded by PP_0659 or PP_2528.
- acetate + L-cysteine zwitterion <-> O-acetyl-L-serine zwitterion + hydrogen sulfide in the intracellular. O3-acetyl-L-serine:hydrogen-sulfide 2-amino-2-carboxyethyltransferase (EC 2.5.1.47, 2.5.1.49, 2.5.1.65, 4.2.99.8), encoded by PP_1654 or PP_4571 or MetaCyc_GIXO_4658_MONOMER or MetaCyc_GIXO_1695_MONOMER.
- CoA + O-acetyl-L-serine zwitterion <-> acetyl-CoA(4-) + L-serine in the intracellular. acetyl-CoA:L-serine O-acetyltransferase (EC 2.3.1.30), encoded by PP_0228 or PP_0840 or PP_1110 or PP_3136 or MetaCyc_GIXO_236_MONOMER or MetaCyc_GIXO_872_MONOMER or MetaCyc_GIXO_1142_MONOMER or MetaCyc_GIXO_3212_MONOMER.
- CoA + O-acetyl-L-homoserine zwitterion <-> acetyl-CoA(4-) + L-homoserine zwitterion in the intracellular. Acetyl-CoA:L-homoserine O-acetyltransferase (EC 2.3.1.31), encoded by PP_5097 or MetaCyc_GIXO_5193_MONOMER.
- H(+) + NADH(2-) + L-aspartate 4-semialdehyde <-> L-homoserine zwitterion + NAD(+) in the intracellular. L-Homoserine:NAD+ oxidoreductase (EC 1.1.1.3), encoded by PP_0664 or PP_1470.
- H(+) + L-aspartate 4-semialdehyde + NADPH <-> L-homoserine zwitterion + NADP(+) in the intracellular. L-homoserine:NADP+ oxidoreductase (EC 1.1.1.3), encoded by PP_0664 or PP_1470 or MetaCyc_GIXO_693_MONOMER or MetaCyc_GIXO_1511_MONOMER.
- H(+) + 4-phosphonato-L-aspartic acid(2-) + NADPH <-> L-aspartate 4-semialdehyde + NADP(+) + phosphate in the intracellular. L-Aspartate-4-semialdehyde:NADP+ oxidoreductase (phosphorylating) (EC 1.2.1.11), encoded by PP_1989 or MetaCyc_GIXO_2047_MONOMER or MetaCyc_GIXO_2050_MONOMER.
- 2-aminoacrylic acid + H2O <-> L-serine in the intracellular. L-Serine hydro-lyase (EC 4.3.1.17), encoded by PP_0297 or PP_0987 or PP_3144.
- H2O + L-cystathionine dizwitterion <-> homocysteine zwitterion + L-serine in the intracellular. L-serine hydro-lyase (adding homocysteine; L-cystathionine-forming) (EC 4.2.1.22), encoded by MetaCyc_GIXO_4658_MONOMER.
- O-acetyl-L-homoserine zwitterion + hydrogen sulfide <-> homocysteine zwitterion + acetate in the intracellular. O-acetyl-L-homoserine:hydrogen sulfide S-(3-amino-3-carboxypropyl)transferase (EC 2.5.1.49, 4.2.99.10, 4.2.99.8), encoded by PP_2528 or PP_0659 or MetaCyc_GIXO_2604_MONOMER.
- H(+) + S-sulfo-L-cysteine + acetate <-> trioxidosulfanidosulfate(1-) + O-acetyl-L-serine zwitterion in the intracellular. O3-Acetyl-L-serine acetate-lyase (adding hydrogen sulfide) (EC 2.5.1.47, 2.5.1.48), encoded by PP_1654 or MetaCyc_GIXO_4658_MONOMER or MetaCyc_GIXO_1695_MONOMER.
- pyruvate + trioxidosulfanidosulfate(1-) <-> 3-mercaptopyruvate + HSO(3)(-) in the intracellular. 3-Mercaptopyruvate:cyanide sulfurtransferase (EC 2.8.1.2), encoded by PP_4907 or PP_5118.
- H(+) + acetate + L-cystathionine dizwitterion <-> L-cysteine zwitterion + O-acetyl-L-homoserine zwitterion in the intracellular. O-Acetyl-L-homoserine succinate-lyase (adding cysteine) (EC 2.5.1.48, 2.5.1.49, 4.2.99.9), encoded by PP_0659.
- H(+) + succinate(2-) + L-cystathionine dizwitterion <-> L-cysteine zwitterion + O-succinyl-L-homoserinate(1-) in the intracellular. O-Succinyl-L-homoserine succinate-lyase (adding cysteine) (EC 2.5.1.48, 4.2.99.9), encoded by PP_0659 or MetaCyc_GIXO_688_MONOMER.
- homocysteine zwitterion + betaine <-> N,N-dimethylglycine zwitterion + L-methionine zwitterion in the intracellular. Trimethylaminoacetate:L-homosysteine S-methyltransferase (EC 2.1.1.5), encoded by PP_2375 or PP_2698 or PP_4637.
- H2O + dioxygen + L-methionine zwitterion <-> NH4(+) + hydrogen peroxide + 4-methylthio-2-oxobutanoate in the intracellular. L-Methionine:oxygen oxidoreductase (deaminating) (EC 1.4.3.2), encoded by PP_1972 or PP_3590.
- H(+) + 4-methylthio-2-oxobutanoate + formate <-> dioxygen + 1,2-dihydroxy-3-keto-5-methylthiopentene in the intracellular. 1,2-dihydroxy-5-(methylthio)pent-1-en-3-one:oxygen oxidoreductase (formate-forming) (EC 1.13.11.54), encoded by PP_1832.
- H(+) + dioxygen + 1,2-dihydroxy-3-keto-5-methylthiopentene <-> H(+) + 3-(methylthio)propionate + carbon monoxide(1+) + formate in the intracellular. 1,2-dihydroxy-5-(methylthio)pent-1-en-3-one:oxygen oxidoreductase (formate- and CO-forming) (EC 1.13.11.53), encoded by PP_1832.
- H2O + L-cystathionine dizwitterion <-> homocysteine zwitterion + NH4(+) + pyruvate in the intracellular. L-cystathionine L-homocysteine-lyase (deaminating; pyruvate-forming) (EC 4.4.1.8), encoded by MetaCyc_GIXO_4428_MONOMER.
- homocysteine zwitterion + (S)-4,5-dihydroxypentane-2,3-dione <-> S-(5-deoxy-D-ribos-5-yl)-L-homocysteine zwitterion in the intracellular. S-(5-deoxy-D-ribos-5-yl)-L-homocysteine homocysteine-lyase [(4S)-4,5-dihydroxypentan-2,3-dione-forming] (EC 4.4.1.21), no gene assigned.
- adenine + S-(5-deoxy-D-ribos-5-yl)-L-homocysteine zwitterion <-> S-adenosyl-L-homocysteine + H2O in the intracellular. S-Adenosyl-L-homocysteine homocysteinylribohydrolase (EC 3.2.2.9), encoded by PP_3254 or MetaCyc_GIXO_3330_MONOMER.
- ATP + L-aspartate(1-) <-> 4-phosphonato-L-aspartic acid(2-) + ADP in the intracellular. ATP:L-aspartate 4-phosphotransferase (EC 2.7.2.4), encoded by PP_4473 or MetaCyc_GIXO_4560_MONOMER.
- S-methyl-5-thio-alpha-D-ribose 1-phosphate(2-) <-> S-methyl-5-thio-D-ribulose 1-phosphate(2-) in the intracellular. 5-Methylthio-5-deoxy-D-ribose-1-phosphate ketol-isomerase (EC 5.3.1.23), encoded by PP_1766 or MetaCyc_GIXO_1811_MONOMER.
- adenine + 5-S-methyl-5-thio-alpha-D-ribofuranose <-> 5'-S-methyl-5'-thioadenosine + H2O in the intracellular. Methylthioadenosine methylthioribohydrolase (EC 3.2.2.16, 3.2.2.9), encoded by PP_3254.
- H(+) + 5'-S-methyl-5'-thioadenosine + spermine(4+) <-> spermidine(3+) + S-adenosylmethioninaminium in the intracellular. S-adenosylmethioninamine:spermidine 3-aminopropyltransferase (EC 2.5.1.16, 2.5.1.22), no gene assigned.

Subsystem: Cysteine and methionine metabolism